# Methane metabolism - Xylella fastidiosa MUL0034
KEGG pathway xfl00680
Organism: Xylella fastidiosa MUL0034 (Prokaryotes > Bacteria > other Gammaproteobacteria > Xylella)
The steps and any description are KEGG's general ones. This genome's genes are matched to them by orthology.
Class: Metabolism > Energy metabolism

Methane is metabolized principally by methanotrophs and methanogens in the global carbon cycle. Methanotrophs consume methane as the only source of carbon, while methanogens produce methane as a metabolic byproduct. Methylotrophs, which are microorganisms that can obtain energy for growth by oxidizing one-carbon compounds, such as methanol and methane, are situated between methanotrophs and methanogens. Methanogens can obtain energy for growth by converting a limited number of substrates to methane under anaerobic conditions. Three types of methanogenic pathways are known: CO2 to methane, methanol to methane, and acetate to methane. Methanogens use 2-mercaptoethanesulfonate (CoM; coenzyme M) as the terminal methyl carrier in methanogenesis and have four enzymes for CoM biosynthesis. Coenzyme B-Coenzyme M heterodisulfide reductase (Hdr), requiring for the final reaction steps of methanogenic pathway, is divided into two types: cytoplasmic HdrABC in most methanogens and membrane-bound HdrED in Methanosarcina species. In methanotrophs and methyltrophs methane is oxidized to form formaldehyde, which is at the diverging point for further oxidation to CO2 for energy source and assimilation for biosynthesis. There are three pathways that convert formaldehyde to C2 or C3 compounds: serine pathway, ribulose monophosphate pathway, and xylulose monophosphate pathway. The first two pathways are found in prokaryotes and the third is found in yeast. As a special case of methylotrophs, various amines can be used as carbon sources in trimethylamine metabolism.

## Serine biosynthesis, glycerate-3P => serine (module M00020, partly present)
1. 3-Phospho-D-glycerate => 3-Phosphonooxypyruvate. 3-Phospho-D-glycerate + NAD+ <=> 3-Phosphonooxypyruvate + NADH + H+ (R01513, EC 1.1.1.95). Catalysed by D-3-phosphoglycerate dehydrogenase / 2-oxoglutarate reductase: P303_05950.
2. 3-Phosphonooxypyruvate => O-Phospho-L-serine. O-Phospho-L-serine + 2-Oxoglutarate <=> 3-Phosphonooxypyruvate + L-Glutamate (R04173, EC 2.6.1.52). Catalysed by phosphoserine aminotransferase: P303_06505.
3. O-Phospho-L-serine => L-Serine. Reaction R00582. No gene is listed for this step.

## Further reactions
- Glycine => L-Serine. 5,10-Methylenetetrahydrofolate + Glycine + H2O <=> Tetrahydrofolate + L-Serine (R00945, EC 2.1.2.1). Catalysed by glycine hydroxymethyltransferase: glyA (P303_10090).
- 2-Phospho-D-glycerate <=> Phosphoenolpyruvate. 2-Phospho-D-glycerate <=> Phosphoenolpyruvate + H2O (R00658, EC 4.2.1.11). Catalysed by enolase 1/2/3: eno (P303_02275).
- Oxaloacetate => (S)-Malate. (S)-Malate + NAD+ <=> Oxaloacetate + NADH + H+ (R00342, EC 1.1.1.37). Catalysed by malate dehydrogenase: P303_01950.
- Acetate <=> Acetyl-CoA. ATP + Acetate + CoA <=> AMP + Diphosphate + Acetyl-CoA (R00235, EC 6.2.1.1). Catalysed by acetyl-CoA synthetase: P303_06170.
- (2R)-3-Sulfolactate => 3-Sulfopyruvate. (2R)-3-Sulfolactate + NAD+ <=> 3-Sulfopyruvate + NADH + H+ (R07136, EC 1.1.1.37). Catalysed by malate dehydrogenase: P303_01950.
- Glycerone phosphate <=> D-Fructose 1,6-bisphosphate. D-Fructose 1,6-bisphosphate <=> Glycerone phosphate + D-Glyceraldehyde 3-phosphate (R01068, EC 4.1.2.13). Catalysed by fructose-bisphosphate aldolase, class I: P303_00625.
- D-Fructose 6-phosphate => D-Fructose 1,6-bisphosphate. ATP + D-Fructose 6-phosphate <=> ADP + D-Fructose 1,6-bisphosphate (R00756, EC 2.7.1.11). Catalysed by ATP-dependent phosphofructokinase / diphosphate-dependent phosphofructokinase: P303_10720.
- L-Serine => 5,10-Methylenetetrahydromethanopterin. L-Serine + 5,6,7,8-Tetrahydromethanopterin <=> 5,10-Methylenetetrahydromethanopterin + Glycine + H2O (R09099, EC 2.1.2.1). Catalysed by glycine hydroxymethyltransferase: glyA.
- 2-Phospho-D-glycerate <=> 3-Phospho-D-glycerate (R01518, EC 5.4.2.11). Catalysed by 2,3-bisphosphoglycerate-dependent phosphoglycerate mutase: gpmA (P303_04715).
- Pyruvate => Phosphoenolpyruvate. ATP + Pyruvate + H2O <=> AMP + Phosphoenolpyruvate + Orthophosphate (R00199, EC 2.7.9.2). Catalysed by pyruvate, water dikinase: P303_02160.

## Compounds on the reference map, across all species
CO2; Pyruvate; Acetyl-CoA; Acetate; Oxaloacetate; Glycine; Glyoxylate; Formate; L-Serine; Formaldehyde; Phosphoenolpyruvate; L-Tyrosine; D-Fructose 6-phosphate; Tetrahydrofolate; Glycerone phosphate; D-Glyceraldehyde 3-phosphate; Methanol; 5,10-Methylenetetrahydrofolate; (S)-Malate; Hydroxypyruvate; Glycerone; 3-Phospho-D-glycerate; D-Ribulose 5-phosphate; Methylamine; Acetyl phosphate; D-Xylulose 5-phosphate; CO; D-Glycerate; 2-Oxoadipate; D-Fructose 1,6-bisphosphate; Tyramine; Dimethylamine; Trimethylamine; Sulfoacetaldehyde; 2-Phospho-D-glycerate; Methanofuran; Coenzyme F420; Formylmethanofuran; O-Phospho-L-serine; S-Formylglutathione; N-Methyl-L-glutamate; Reduced coenzyme F420; Trimethylamine N-oxide; 5,6,7,8-Tetrahydromethanopterin; 5-Formyl-5,6,7,8-tetrahydromethanopterin; Methane; 3-Phosphonooxypyruvate; Coenzyme M; 2-(Methylthio)ethanesulfonate; 5,10-Methenyltetrahydromethanopterin; L-Malyl-CoA; 5,10-Methylenetetrahydromethanopterin; 5-Methyl-5,6,7,8-tetrahydromethanopterin; Coenzyme B; 5-Amino-6-(1-D-ribitylamino)uracil; Coenzyme M 7-mercaptoheptanoylthreonine-phosphate heterodisulfide; 3-Sulfopyruvate; D-arabino-Hex-3-ulose 6-phosphate; (2R)-O-Phospho-3-sulfolactate; (2R)-3-Sulfolactate; S-(Hydroxymethyl)glutathione; (R)-(Homo)2-citrate; 2-Oxopimelate; 2-Oxosuberate; 7-Oxoheptanoic acid; 7-Mercaptoheptanoic acid; 7-Mercaptoheptanoylthreonine; (-)-threo-Iso(homo)2-citrate; (R)-(Homo)3-citrate; (-)-threo-Iso(homo)3-citrate; 5-Methyl-H4SPT; Tetrahydrosarcinapterin; Coenzyme F420-3; Coenzyme F420-1; Coenzyme F420-0; 7,8-Didemethyl-8-hydroxy-5-deazariboflavin; (2S)-Lactyl-2-diphospho-5'-guanosine; (2S)-2-Phospholactate; cis-(Homo)2-aconitate; cis-(Homo)3-aconitate; gamma-Glutamyltyramine; (5-Formylfuran-3-yl)methyl phosphate; [5-(Aminomethyl)furan-3-yl]methyl phosphate; [5-(Aminomethyl)furan-3-yl]methyl diphosphate; (4-{4-[2-(gamma-L-Glutamylamino)ethyl]phenoxymethyl}furan-2-yl)methanamine; 5-Amino-5-(4-hydroxybenzyl)-6-(D-ribitylimino)-5,6-dihydrouracil; Dehydro coenzyme F420-0; Enolpyruvoyl-2-diphospho-5'-guanosine

## Related pathways
- Glycolysis / Gluconeogenesis; Pentose phosphate pathway; Glycine, serine and threonine metabolism; Lysine biosynthesis; Glyoxylate and dicarboxylate metabolism; Other carbon fixation pathways; Riboflavin metabolism; Folate biosynthesis; Nitrogen metabolism; Sulfur metabolism
